# Biosynthesis of unsaturated fatty acids - Aminobacter sp. NyZ550
KEGG pathway amio01040
Organism: Aminobacter sp. NyZ550 (Prokaryotes > Bacteria > Alphaproteobacteria > Aminobacter)
The steps and any description are KEGG's general ones. This genome's genes are matched to them by orthology.
Only part of this genome's gene assignments is listed here.
Class: Metabolism > Lipid metabolism

Reactions
Palmitoyl-CoA => Hexadecanoic acid. Palmitoyl-CoA + H2O <=> CoA + Hexadecanoic acid (R01274, EC 3.1.2.20). Catalysed by acyl-CoA thioesterase II: tesB (N7E70_004845).
